Pathway: Biosynthesis of secondary metabolites - Miscanthus floridulus (part 2 of 6)
KEGG pathway mflo01110
Organism: Miscanthus floridulus (Eukaryotes > Plants > Monocots > Grass family)
The steps and any description are KEGG's general ones. This genome's genes are matched to them by orthology.

[Lysine biosynthesis, DAP aminotransferase pathway, aspartate => lysine (module M00527, complete in this genome)]
Step 5: 2,3,4,5-Tetrahydrodipicolinate <=> LL-2,6-Diaminoheptanedioate. LL-2,6-Diaminoheptanedioate + 2-Oxoglutarate <=> 2,3,4,5-Tetrahydrodipicolinate + L-Glutamate + H2O (R07613, EC 2.6.1.83). Catalysed by LL-diaminopimelate aminotransferase: 136466742, 136496209, 136500649, 136532997, 136535582, 136550879.
Step 6: LL-2,6-Diaminoheptanedioate <=> meso-2,6-Diaminoheptanedioate (R02735, EC 5.1.1.7). Catalysed by diaminopimelate epimerase: 136533025.
Step 7: meso-2,6-Diaminoheptanedioate <=> L-Lysine. meso-2,6-Diaminoheptanedioate <=> L-Lysine + CO2 (R00451, EC 4.1.1.20). Catalysed by diaminopimelate decarboxylase: 136505022, 136505188, 136508045, 136508123.

[Ascorbate biosynthesis, plants, fructose-6P => ascorbate (module M00114, complete in this genome)]
Step 1: D-Fructose 6-phosphate <=> D-Mannose 6-phosphate. D-Mannose 6-phosphate <=> D-Fructose 6-phosphate (R00772, EC 5.3.1.8). Catalysed by mannose-6-phosphate isomerase: 136461862, 136482610, 136485324, 136485330, 136489290, 136489720, 136543715.
Step 2: D-Mannose 6-phosphate <=> D-Mannose 1-phosphate (R01818, EC 5.4.2.8). Catalysed by phosphomannomutase: 136493156, 136494201, 136496347, 136496715.
Step 3: D-Mannose 1-phosphate <=> GDP-mannose. GTP + D-Mannose 1-phosphate <=> Diphosphate + GDP-mannose (R00885, EC 2.7.7.13). Catalysed by mannose-1-phosphate guanylyltransferase: 136453536, 136456829, 136501919, 136531424, 136540188, 136540417.
Step 4: GDP-mannose <=> GDP-L-galactose (R00889, EC 5.1.3.18). Catalysed by GDP-D-mannose 3', 5'-epimerase: 136483820, 136485296, 136487132, 136526142, 136531191, 136539083.
Step 5: GDP-L-galactose <=> beta-L-Galactose 1-phosphate. GDP-L-galactose + D-Mannose 1-phosphate <=> beta-L-Galactose 1-phosphate + GDP-mannose (R07678, EC 2.7.7.69). Catalysed by GDP-L-galactose phosphorylase: 136450905, 136502722, 136504535, 136505004, 136509345, 136509496, 136534232.
Step 6: beta-L-Galactose 1-phosphate <=> L-Galactose. beta-L-Galactose 1-phosphate + H2O <=> L-Galactose + Orthophosphate (R07674, EC 3.1.3.93). Catalysed by inositol-phosphate phosphatase / L-galactose 1-phosphate phosphatase: 136472011, 136538268, 136538678; inositol-phosphate phosphatase / L-galactose 1-phosphate phosphatase / histidinol-phosphatase: 136458031.
Step 7: L-Galactose <=> L-Galactono-1,4-lactone. L-Galactose + NAD+ <=> L-Galactono-1,4-lactone + NADH + H+ (R07675, EC 1.1.1.316). Catalysed by L-galactose dehydrogenase: 136503922, 136507927.
Step 8: L-Galactono-1,4-lactone <=> Ascorbate. L-Galactono-1,4-lactone + 2 Ferricytochrome c <=> Ascorbate + 2 Ferrocytochrome c + 2 H+ (R00640, EC 1.3.2.3). Catalysed by L-galactono-1,4-lactone dehydrogenase: 136483289, 136483480, 136487674.

[Gibberellin A12 biosynthesis, plants, GAPP => GA12 (module M00927, complete in this genome)]
Step 1: Geranylgeranyl diphosphate <=> ent-Copalyl diphosphate (R02068, EC 5.5.1.13). Catalysed by ent-copalyl diphosphate synthase: 136488955, 136493840, 136539089, 136539124.
Step 2: ent-Copalyl diphosphate <=> ent-Kaurene. ent-Copalyl diphosphate <=> ent-Kaurene + Diphosphate (R05092, EC 4.2.3.19). Catalysed by ent-kaurene synthase: 136493648, 136493708, 136497414.
Step 3: ent-Kaurene <=> Kaur-16-en-18-ol. ent-Kaurene + [Reduced NADPH---hemoprotein reductase] + Oxygen <=> Kaur-16-en-18-ol + [Oxidized NADPH---hemoprotein reductase] + H2O (R06291, EC 1.14.14.86). Catalysed by ent-kaurene oxidase: 136521361, 136521447, 136527944, 136528963.
Step 4: Kaur-16-en-18-ol <=> Kaur-16-en-18-al. Kaur-16-en-18-ol + [Reduced NADPH---hemoprotein reductase] + Oxygen <=> Kaur-16-en-18-al + [Oxidized NADPH---hemoprotein reductase] + 2 H2O (R06292, EC 1.14.14.86). Catalysed by ent-kaurene oxidase: 136521361, 136521447, 136527944, 136528963.
Step 5: Kaur-16-en-18-al <=> Kaur-16-en-18-oic acid. Kaur-16-en-18-al + [Reduced NADPH---hemoprotein reductase] + Oxygen <=> Kaur-16-en-18-oic acid + [Oxidized NADPH---hemoprotein reductase] + H2O (R06293, EC 1.14.14.86). Catalysed by ent-kaurene oxidase: 136521361, 136521447, 136527944, 136528963.
Step 6: Kaur-16-en-18-oic acid <=> ent-7alpha-Hydroxykaur-16-en-19-oic acid. Kaur-16-en-18-oic acid + [Reduced NADPH---hemoprotein reductase] + Oxygen <=> ent-7alpha-Hydroxykaur-16-en-19-oic acid + [Oxidized NADPH---hemoprotein reductase] + H2O (R06294, EC 1.14.14.107). Catalysed by ent-kaurenoic acid monooxygenase: 136520709, 136527894, 136527895, 136527917, 136537289.
Step 7: ent-7alpha-Hydroxykaur-16-en-19-oic acid <=> Gibberellin A12 aldehyde. ent-7alpha-Hydroxykaur-16-en-19-oic acid + [Reduced NADPH---hemoprotein reductase] + Oxygen <=> Gibberellin A12 aldehyde + [Oxidized NADPH---hemoprotein reductase] + 2 H2O (R06295, EC 1.14.14.107). Catalysed by ent-kaurenoic acid monooxygenase: 136520709, 136527894, 136527895, 136527917, 136537289.
Step 8: Gibberellin A12 aldehyde <=> Gibberellin A12. Gibberellin A12 aldehyde + [Reduced NADPH---hemoprotein reductase] + Oxygen <=> Gibberellin A12 + [Oxidized NADPH---hemoprotein reductase] + H2O (R06297, EC 1.14.14.107). Catalysed by ent-kaurenoic acid monooxygenase: 136520709, 136527894, 136527895, 136527917, 136537289.

[Gibberellin A4/A1 biosynthesis, plants, GA12/GA53 => GA4/GA1 (module M00928, complete in this genome)]
Step 1: Gibberellin A12 <=> Gibberellin A15 open lactone. Gibberellin A12 + 2-Oxoglutarate + Oxygen <=> Gibberellin A15 open lactone + Succinate + CO2 (R06322, EC 1.14.11.12). Catalysed by gibberellin-44 dioxygenase: 136497023, 136517417, 136517533, 136517741, 136518719, 136543351, 136544784, 136550944.
Step 2: Gibberellin A15 open lactone <=> Gibberellin A24. Gibberellin A15 open lactone + 2-Oxoglutarate + Oxygen <=> Gibberellin A24 + Succinate + CO2 + H2O (R06323, EC 1.14.11.12). Catalysed by gibberellin-44 dioxygenase: 136497023, 136517417, 136517533, 136517741, 136518719, 136543351, 136544784, 136550944.
Step 3: Gibberellin A24 <=> Gibberellin A9. Gibberellin A24 <=> Gibberellin A9 + CO2 (R06326, EC 1.14.11.12). Catalysed by gibberellin-44 dioxygenase: 136497023, 136517417, 136517533, 136517741, 136518719, 136543351, 136544784, 136550944.
Step 4: Gibberellin A9 <=> Gibberellin A4. Gibberellin A9 + 2-Oxoglutarate + Oxygen <=> Gibberellin A4 + Succinate + CO2 (R06336, EC 1.14.11.15). Catalysed by gibberellin 3beta-dioxygenase: 136451447, 136451525, 136457625, 136513553.
Step 5: New starting compound: Gibberellin A53 <=> Gibberellin A44 diacid. Gibberellin A53 + 2-Oxoglutarate + Oxygen <=> Gibberellin A44 diacid + Succinate + CO2 (R05097, EC 1.14.11.12). Catalysed by gibberellin-44 dioxygenase: 136497023, 136517417, 136517533, 136517741, 136518719, 136543351, 136544784, 136550944.
Step 6: Gibberellin A44 diacid <=> Gibberellin A19. Gibberellin A44 diacid + 2-Oxoglutarate + Oxygen <=> Gibberellin A19 + Succinate + CO2 + H2O (R03806, EC 1.14.11.12). Catalysed by gibberellin-44 dioxygenase: 136497023, 136517417, 136517533, 136517741, 136518719, 136543351, 136544784, 136550944.
Step 7: Gibberellin A19 <=> Gibberellin A20. Gibberellin A19 + 2 2-Oxoglutarate + 2 Oxygen <=> Gibberellin A20 + 3 CO2 + 2 Succinate + H2O (R03807, EC 1.14.11.12). Catalysed by gibberellin-44 dioxygenase: 136497023, 136517417, 136517533, 136517741, 136518719, 136543351, 136544784, 136550944.
Step 8: Gibberellin A20 <=> Gibberellin A1. Gibberellin A20 + 2-Oxoglutarate + Oxygen <=> Gibberellin A1 + Succinate + CO2 (R03009, EC 1.14.11.15). Catalysed by gibberellin 3beta-dioxygenase: 136451447, 136451525, 136457625, 136513553.

[Shikimate pathway, phosphoenolpyruvate + erythrose-4P => chorismate (module M00022, complete in this genome)]
Step 1: Phosphoenolpyruvate + D-Erythrose 4-phosphate <=> 2-Dehydro-3-deoxy-D-arabino-heptonate 7-phosphate. Phosphoenolpyruvate + D-Erythrose 4-phosphate + H2O <=> 2-Dehydro-3-deoxy-D-arabino-heptonate 7-phosphate + Orthophosphate (R01826, EC 2.5.1.54). Catalysed by 3-deoxy-7-phosphoheptulonate synthase: 136502295, 136529994, 136530793, 136542630, 136543971, 136544177, 136550403.
Step 2: 2-Dehydro-3-deoxy-D-arabino-heptonate 7-phosphate <=> 3-Dehydroquinate. 2-Dehydro-3-deoxy-D-arabino-heptonate 7-phosphate <=> 3-Dehydroquinate + Orthophosphate (R03083, EC 4.2.3.4). Catalysed by 3-dehydroquinate synthase: 136546665, 136552211.
Step 3: 3-Dehydroquinate <=> 3-Dehydroshikimate. 3-Dehydroquinate <=> 3-Dehydroshikimate + H2O (R03084, EC 4.2.1.10). Catalysed by 3-dehydroquinate dehydratase / shikimate dehydrogenase: 136504357, 136504570, 136506809, 136508826, 136533572, 136533573.
Step 4: 3-Dehydroshikimate <=> Shikimate. Shikimate + NADP+ <=> 3-Dehydroshikimate + NADPH + H+ (R02413, EC 1.1.1.25). Catalysed by 3-dehydroquinate dehydratase / shikimate dehydrogenase: 136504357, 136504570, 136506809, 136508826, 136533572, 136533573.
Step 5: Shikimate <=> Shikimate 3-phosphate. ATP + Shikimate <=> ADP + Shikimate 3-phosphate (R02412, EC 2.7.1.71). Catalysed by shikimate kinase: 136467752, 136474812, 136474856, 136492371, 136497706, 136519500, 136520700.
Step 6: Shikimate 3-phosphate <=> 5-O-(1-Carboxyvinyl)-3-phosphoshikimate. Phosphoenolpyruvate + Shikimate 3-phosphate <=> Orthophosphate + 5-O-(1-Carboxyvinyl)-3-phosphoshikimate (R03460, EC 2.5.1.19). Catalysed by 3-phosphoshikimate 1-carboxyvinyltransferase: 136520989, 136527910.
Step 7: 5-O-(1-Carboxyvinyl)-3-phosphoshikimate <=> Chorismate. 5-O-(1-Carboxyvinyl)-3-phosphoshikimate <=> Chorismate + Orthophosphate (R01714, EC 4.2.3.5). Catalysed by chorismate synthase: 136534381.

[C5 isoprenoid biosynthesis, mevalonate pathway (module M00095, complete in this genome)]
Step 1: Acetyl-CoA <=> Acetoacetyl-CoA. 2 Acetyl-CoA <=> CoA + Acetoacetyl-CoA (R00238, EC 2.3.1.16, 2.3.1.9). Catalysed by acetyl-CoA C-acetyltransferase: 136505122, 136505288, 136539701, 136539750, 136543480, 136543860; acetyl-CoA acyltransferase 1: 136464777, 136464849, 136478362, 136488096, 136521065, 136538998.
Step 2: Acetoacetyl-CoA + Acetyl-CoA <=> (S)-3-Hydroxy-3-methylglutaryl-CoA. (S)-3-Hydroxy-3-methylglutaryl-CoA + CoA <=> Acetyl-CoA + H2O + Acetoacetyl-CoA (R01978, EC 2.3.3.10). Catalysed by hydroxymethylglutaryl-CoA synthase: 136450377, 136535793, 136552152.
Step 3: (S)-3-Hydroxy-3-methylglutaryl-CoA <=> (R)-Mevalonate. (R)-Mevalonate + CoA + 2 NADP+ <=> (S)-3-Hydroxy-3-methylglutaryl-CoA + 2 NADPH + 2 H+ (R02082, EC 1.1.1.34). Catalysed by hydroxymethylglutaryl-CoA reductase (NADPH): 136476804, 136476881, 136500727, 136500932, 136542097, 136549954.
Step 4: (R)-Mevalonate <=> (R)-5-Phosphomevalonate. ATP + (R)-Mevalonate <=> ADP + (R)-5-Phosphomevalonate (R02245, EC 2.7.1.36). Catalysed by mevalonate kinase: 136462611, 136466492, 136475470, 136475541, 136487044, 136548783.
Step 5: (R)-5-Phosphomevalonate <=> (R)-5-Diphosphomevalonate. ATP + (R)-5-Phosphomevalonate <=> ADP + (R)-5-Diphosphomevalonate (R03245, EC 2.7.4.2). Catalysed by phosphomevalonate kinase: 136502338, 136502803, 136540298.
Step 6: (R)-5-Diphosphomevalonate <=> Isopentenyl diphosphate. ATP + (R)-5-Diphosphomevalonate <=> ADP + Orthophosphate + Isopentenyl diphosphate + CO2 (R01121, EC 4.1.1.33). Catalysed by diphosphomevalonate decarboxylase: 136464705, 136464720, 136464722, 136467909, 136478483.
Step 7: Isopentenyl diphosphate <=> Dimethylallyl diphosphate. Reaction R01123 (136512516, 136550255), as in step 8 of module M00096.

[Tryptophan biosynthesis, chorismate => tryptophan (module M00023, complete in this genome)]
Step 1: Chorismate <=> Anthranilate. Chorismate + Ammonia <=> Anthranilate + Pyruvate + H2O (R00985, EC 4.1.3.27). Catalysed by anthranilate synthase component I: 136480976, 136515344, 136540201, 136540899, 136548091; anthranilate synthase component II: 136452687, 136475614, 136490734, 136493097, 136519689. Alternatively: Chorismate + L-Glutamine <=> Anthranilate + Pyruvate + L-Glutamate (R00986, EC 4.1.3.27). Catalysed by anthranilate synthase component I: 136480976, 136515344, 136540201, 136540899, 136548091; anthranilate synthase component II: 136452687, 136475614, 136490734, 136493097, 136519689.
Step 2: Anthranilate <=> N-(5-Phospho-D-ribosyl)anthranilate. N-(5-Phospho-D-ribosyl)anthranilate + Diphosphate <=> Anthranilate + 5-Phospho-alpha-D-ribose 1-diphosphate (R01073, EC 2.4.2.18). Catalysed by anthranilate phosphoribosyltransferase: 136450111, 136535766.
Step 3: N-(5-Phospho-D-ribosyl)anthranilate <=> 1-(2-Carboxyphenylamino)-1-deoxy-D-ribulose 5-phosphate (R03509, EC 5.3.1.24). Catalysed by phosphoribosylanthranilate isomerase: 136471600, 136471681, 136522190, 136526138, 136534295.
Step 4: 1-(2-Carboxyphenylamino)-1-deoxy-D-ribulose 5-phosphate <=> Indoleglycerol phosphate. 1-(2-Carboxyphenylamino)-1-deoxy-D-ribulose 5-phosphate <=> Indoleglycerol phosphate + CO2 + H2O (R03508, EC 4.1.1.48). Catalysed by indole-3-glycerol phosphate synthase: 136471818, 136471910, 136473613, 136490754, 136495485, 136496786, 136500988, 136535493, 136545998, 136551579.
Step 5: Indoleglycerol phosphate <=> L-Tryptophan. L-Serine + Indoleglycerol phosphate <=> L-Tryptophan + D-Glyceraldehyde 3-phosphate + H2O (R02722, EC 4.2.1.20). Catalysed by tryptophan synthase alpha chain: 136544731, 136545321, 136551002; tryptophan synthase beta chain: 136476527, 136500347; tryptophan synthase beta chain: 136521971, 136527579, 136528792.

[Glyoxylate cycle (module M00012, complete in this genome)]
Step 1: Acetyl-CoA + Oxaloacetate <=> Citrate. Citrate + CoA <=> Acetyl-CoA + H2O + Oxaloacetate (R00351, EC 2.3.3.1). Catalysed by citrate synthase: 136463143, 136466780, 136471429, 136471507, 136475959.
Step 2: Citrate <=> cis-Aconitate. Citrate <=> cis-Aconitate + H2O (R01325, EC 4.2.1.3). Catalysed by aconitate hydratase: 136449601, 136494095, 136495241, 136501756, 136535140, 136535721.
Step 3: cis-Aconitate <=> Isocitrate. Isocitrate <=> cis-Aconitate + H2O (R01900, EC 4.2.1.3). Catalysed by aconitate hydratase: 136449601, 136494095, 136495241, 136501756, 136535140, 136535721.
Step 4: Isocitrate <=> Glyoxylate. Isocitrate <=> Succinate + Glyoxylate (R00479, EC 4.1.3.1). Catalysed by isocitrate/methylisocitrate lyase: 136546871, 136552460.
Step 5: Acetyl-CoA + Glyoxylate <=> (S)-Malate. (S)-Malate + CoA <=> Acetyl-CoA + H2O + Glyoxylate (R00472, EC 2.3.3.9). Catalysed by malate synthase: 136475393, 136493426, 136497476.
Step 6: (S)-Malate <=> Oxaloacetate. (S)-Malate + NAD+ <=> Oxaloacetate + NADH + H+ (R00342, EC 1.1.1.37). Catalysed by malate dehydrogenase: 136491206, 136491271, 136495464, 136526304; malate dehydrogenase: 136470896, 136471900, 136477162, 136498941, 136502770, 136506721, 136506784, 136509915, 136516718, 136516819, 136517193, 136550441.

[Threonine biosynthesis, aspartate => homoserine => threonine (module M00018, complete in this genome)]
Step 1: L-Aspartate <=> 4-Phospho-L-aspartate. Reaction R00480 (136459777, 136459851, 136513790, 136514983, 136516597, 136516913, 136531646, 136543730, 136545764, 136551304, 136541815, 136551566), as in step 1 of module M00527.
Step 2: 4-Phospho-L-aspartate <=> L-Aspartate 4-semialdehyde. Reaction R02291 (136476682), as in step 2 of module M00527.
Step 3: L-Aspartate 4-semialdehyde <=> L-Homoserine. L-Homoserine + NAD+ <=> L-Aspartate 4-semialdehyde + NADH + H+ (R01773, EC 1.1.1.3). Catalysed by bifunctional aspartokinase / homoserine dehydrogenase 1: 136541815, 136551566. Alternatively: L-Homoserine + NADP+ <=> L-Aspartate 4-semialdehyde + NADPH + H+ (R01775, EC 1.1.1.3). Catalysed by bifunctional aspartokinase / homoserine dehydrogenase 1: 136541815, 136551566.
Step 4: L-Homoserine <=> O-Phospho-L-homoserine. ATP + L-Homoserine <=> ADP + O-Phospho-L-homoserine (R01771, EC 2.7.1.39). Catalysed by homoserine kinase: 136466350, 136468089.
Step 5: O-Phospho-L-homoserine <=> L-Threonine. O-Phospho-L-homoserine + H2O <=> L-Threonine + Orthophosphate (R01466, EC 4.2.3.1). Catalysed by threonine synthase: 136452754, 136452865, 136511702, 136517231, 136517412.

[Flavanone biosynthesis, phenylalanine => naringenin (module M00137, complete in this genome)]
Step 1: L-Phenylalanine <=> trans-Cinnamate. Reaction R00697 (136467341, 136467342, 136467343, 136467365, 136467366, 136467367, 136468824, 136477727, 136477728, 136477730, 136477732, 136477789, 136477792, 136477793, 136488335, 136488336, 136488339, 136490959, 136491075, 136492953, 136496868, 136467344, 136467364, 136477725), as in step 1 of module M00039.
Step 2: trans-Cinnamate <=> 4-Coumarate. Reaction R02253 (136450501, 136456745, 136473569, 136473597, 136514903, 136530452, 136541715), as in step 2 of module M00039.
Step 3: 4-Coumarate <=> p-Coumaroyl-CoA. Reaction R01616 (136450903, 136457387, 136466741, 136475829, 136477934, 136482306, 136484171, 136491720, 136491891, 136495194, 136495248, 136500473, 136500586, 136500589, 136500807, 136500812, 136501168, 136516125, 136521650, 136522707, 136527108, 136527455, 136530906, 136532261, 136538700, 136538718, 136539266, 136541326, 136544890, 136544894, 136545975, 136549321, 136549322, 136549323, 136550778, 136552127, 136552789, 136553256), as in step 4 of module M00039.
Step 4: p-Coumaroyl-CoA <=> Naringenin chalcone. p-Coumaroyl-CoA + 3 Malonyl-CoA <=> Naringenin chalcone + 4 CoA + 3 CO2 (R01613, EC 2.3.1.74). Catalysed by chalcone synthase: 136483857, 136483858, 136483859, 136483861, 136483924, 136483939, 136486877, 136486883, 136486885, 136530652, 136532309.
Step 5: Naringenin chalcone <=> Naringenin. Naringenin <=> Naringenin chalcone (R02446, EC 5.5.1.6). Catalysed by chalcone isomerase: 136479675, 136479985, 136482355, 136504941, 136508360, 136508473, 136537718, 136537732.

[Cyanogenic glycoside biosynthesis, tyrosine => dhurrin (module M00369, complete in this genome)]
Step 1: L-Tyrosine <=> N-Hydroxy-L-tyrosine. L-Tyrosine + Oxygen + [Reduced NADPH---hemoprotein reductase] <=> N-Hydroxy-L-tyrosine + [Oxidized NADPH---hemoprotein reductase] + H2O (R00730, EC 1.14.14.36). Catalysed by tyrosine N-monooxygenase: 136517999, 136518043, 136522148, 136522421, 136523023, 136537578, 136537639.
Step 2: N-Hydroxy-L-tyrosine <=> N,N-Dihydroxy-L-tyrosine. N-Hydroxy-L-tyrosine + Oxygen + [Reduced NADPH---hemoprotein reductase] <=> N,N-Dihydroxy-L-tyrosine + [Oxidized NADPH---hemoprotein reductase] + H2O (R04460, EC 1.14.14.36). Catalysed by tyrosine N-monooxygenase: 136517999, 136518043, 136522148, 136522421, 136523023, 136537578, 136537639.
Step 3: N,N-Dihydroxy-L-tyrosine <=> (E)-4-Hydroxyphenylacetaldoxime. N,N-Dihydroxy-L-tyrosine <=> (E)-4-Hydroxyphenylacetaldehyde oxime + CO2 + H2O (R07190, EC 1.14.14.36). Catalysed by tyrosine N-monooxygenase: 136517999, 136518043, 136522148, 136522421, 136523023, 136537578, 136537639.
Step 4: (E)-4-Hydroxyphenylacetaldoxime <=> (S)-4-Hydroxymandelonitrile. (E)-4-Hydroxyphenylacetaldehyde oxime + [Reduced NADPH---hemoprotein reductase] + Oxygen <=> (S)-4-Hydroxymandelonitrile + [Oxidized NADPH---hemoprotein reductase] + 2 H2O (R05728, EC 1.14.14.37). Catalysed by 4-hydroxyphenylacetaldehyde oxime monooxygenase: 136509411, 136517147, 136517747, 136517755, 136527640, 136531364, 136537575, 136537641.
Step 5: (S)-4-Hydroxymandelonitrile <=> Dhurrin. UDP-glucose + (S)-4-Hydroxymandelonitrile <=> UDP + Dhurrin (R04296, EC 2.4.1.85). Catalysed by cyanohydrin beta-glucosyltransferase: 136518060, 136518624.

[Abscisic acid biosynthesis, plants, 9'-cis-neoxanthin/9-cis-violaxanthin => abscisic acid (module M00372, complete in this genome)]
Step 1: 9'-cis-Neoxanthin <=> Xanthoxin. 9'-cis-Neoxanthin + Oxygen <=> Xanthoxin + C25-Allenic-apo-aldehyde (R06952, EC 1.13.11.51). Catalysed by 9-cis-epoxycarotenoid dioxygenase: 136464238, 136464249, 136470907, 136472192, 136477959, 136505129, 136505172, 136508795, 136510304, 136538566, 136545192, 136550910.
Step 2: New starting compound: 9-cis-Violaxanthin <=> Xanthoxin. 9-cis-Violaxanthin + Oxygen <=> Xanthoxin + C25-Epoxy-apo-aldehyde (R06953, EC 1.13.11.51). Catalysed by 9-cis-epoxycarotenoid dioxygenase: 136464238, 136464249, 136470907, 136472192, 136477959, 136505129, 136505172, 136508795, 136510304, 136538566, 136545192, 136550910.
Step 3: Xanthoxin <=> Abscisic aldehyde. Xanthoxin + NAD+ <=> Abscisic aldehyde + NADH + H+ (R06954, EC 1.1.1.288). Catalysed by xanthoxin dehydrogenase: 136534305.
Step 4: Abscisic aldehyde <=> Abscisate. Abscisic aldehyde + H2O + Oxygen <=> Abscisate + Hydrogen peroxide (R06957, EC 1.2.3.14). Catalysed by abscisic-aldehyde oxidase: 136541268, 136541471, 136549414, 136549586.

[Leucine biosynthesis, 2-oxoisovalerate => 2-oxoisocaproate (module M00432, complete in this genome)]
Step 1: 3-Methyl-2-oxobutanoic acid + Acetyl-CoA <=> alpha-Isopropylmalate. alpha-Isopropylmalate + CoA <=> Acetyl-CoA + 3-Methyl-2-oxobutanoic acid + H2O (R01213, EC 2.3.3.13). Catalysed by 2-isopropylmalate synthase: 136481209, 136481431, 136504751, 136506789, 136532696.
Step 2: alpha-Isopropylmalate <=> (2R,3S)-3-Isopropylmalate. alpha-Isopropylmalate <=> 2-Isopropylmaleate + H2O (R03968, EC 4.2.1.33). Catalysed by 3-isopropylmalate/(R)-2-methylmalate dehydratase large subunit: 136462546, 136465113, 136466514, 136466568, 136466572, 136466573, 136468484, 136475575; 3-isopropylmalate/(R)-2-methylmalate dehydratase small subunit: 136463963, 136464108, 136474501. Then: (2R,3S)-3-Isopropylmalate <=> 2-Isopropylmaleate + H2O (R04001, EC 4.2.1.33). Catalysed by 3-isopropylmalate/(R)-2-methylmalate dehydratase large subunit: 136462546, 136465113, 136466514, 136466568, 136466572, 136466573, 136468484, 136475575; 3-isopropylmalate/(R)-2-methylmalate dehydratase small subunit: 136463963, 136464108, 136474501.
Step 3: (2R,3S)-3-Isopropylmalate => 4-Methyl-2-oxopentanoate. (2R,3S)-3-Isopropylmalate + NAD+ <=> (2S)-2-Isopropyl-3-oxosuccinate + NADH + H+ (R04426, EC 1.1.1.85). Catalysed by 3-isopropylmalate dehydrogenase: 136498094. Then: 4-Methyl-2-oxopentanoate + CO2 <=> (2S)-2-Isopropyl-3-oxosuccinate (R01652). Non-enzymatic.

[Melatonin biosynthesis, plants, tryptophan => serotonin => melatonin (module M00936, complete in this genome)]
Step 1: L-Tryptophan <=> Tryptamine. L-Tryptophan <=> Tryptamine + CO2 (R00685, EC 4.1.1.105, 4.1.1.28). Catalysed by aromatic-L-amino-acid/L-tryptophan decarboxylase: 136454465, 136454468, 136472271, 136472329, 136472331, 136472332, 136472333, 136472335, 136480633, 136480655, 136481126, 136482861, 136483131, 136489473, 136489494, 136501529, 136501733, 136501827, 136502034, 136532582, 136541697.
Step 2: Tryptamine <=> Serotonin. Tryptamine + [Reduced NADPH---hemoprotein reductase] + Oxygen <=> Serotonin + [Oxidized NADPH---hemoprotein reductase] + H2O (R12659, EC 1.14.14.186). Catalysed by tryptamine 5-hydroxylase: 136504830, 136508370.
Step 3: Serotonin <=> N-Acetylserotonin. Acetyl-CoA + Serotonin <=> CoA + N-Acetylserotonin (R02911, EC 2.3.1.87). Catalysed by aralkylamine N-acetyltransferase: 136476560, 136501071, 136513438, 136516766.
Step 4: N-Acetylserotonin <=> Melatonin. S-Adenosyl-L-methionine + N-Acetylserotonin <=> S-Adenosyl-L-homocysteine + Melatonin (R03130, EC 2.1.1.4). Catalysed by caffeic acid 3-O-methyltransferase / acetylserotonin O-methyltransferase / flavone 3'-O-methyltransferase: 136476450, 136476470.

[Lutein biosynthesis, plants, lycopene => lutein (module M01040, complete in this genome)]
Step 1: Lycopene <=> delta-Carotene (R06963, EC 5.5.1.18). Catalysed by lycopene epsilon-cyclase: 136450070, 136456162, 136456164.
Step 2: delta-Carotene <=> alpha-Carotene (R06962, EC 5.5.1.19). Catalysed by lycopene beta-cyclase: 136466763, 136475945.
Step 3: alpha-Carotene <=> Zeinoxanthin. alpha-Carotene + 2 Reduced ferredoxin + H+ + Oxygen <=> Zeinoxanthin + 2 Oxidized ferredoxin + H2O (R07530, EC 1.14.15.24, 1.14.-.-). Catalysed by beta-carotene 3-hydroxylase: 136493514, 136509058, 136540749; beta-ring hydroxylase: 136464776, 136468028.
Step 4: Zeinoxanthin <=> Lutein. Zeinoxanthin + [Reduced NADPH---hemoprotein reductase] + Oxygen <=> Lutein + [Oxidized NADPH---hemoprotein reductase] + H2O (R07531, EC 1.14.14.158). Catalysed by carotenoid epsilon hydroxylase: 136488902, 136539411, 136541331.

[Xanthophyll cycle (module M01046, complete in this genome)]
Step 1: Violaxanthin <=> Antheraxanthin. Violaxanthin + Ascorbate <=> Antheraxanthin + Dehydroascorbate + H2O (R07178, EC 1.23.5.1). Catalysed by violaxanthin de-epoxidase: 136496717.
Step 2: Antheraxanthin <=> Zeaxanthin. Antheraxanthin + Ascorbate <=> Zeaxanthin + Dehydroascorbate + H2O (R07179, EC 1.23.5.1). Catalysed by violaxanthin de-epoxidase: 136496717.
Step 3: Zeaxanthin <=> Antheraxanthin. Zeaxanthin + 2 Reduced ferredoxin + 2 H+ + Oxygen <=> Antheraxanthin + 2 Oxidized ferredoxin + H2O (R06946, EC 1.14.15.21). Catalysed by zeaxanthin epoxidase: 136490653, 136490664, 136490665, 136495372.
Step 4: Antheraxanthin <=> Violaxanthin. Antheraxanthin + 2 Reduced ferredoxin + 2 H+ + Oxygen <=> Violaxanthin + 2 Oxidized ferredoxin + H2O (R06947, EC 1.14.15.21). Catalysed by zeaxanthin epoxidase: 136490653, 136490664, 136490665, 136495372.

[Zeaxanthin biosynthesis, lycopene => beta-carotene => zeaxanthin (module M01045, complete in this genome)]
Step 1: Lycopene <=> gamma-Carotene (R05341, EC 5.5.1.19). Catalysed by lycopene beta-cyclase: 136466763, 136475945.
Step 2: gamma-Carotene <=> beta-Carotene (R03824, EC 5.5.1.19). Catalysed by lycopene beta-cyclase: 136466763, 136475945.
Step 3: beta-Carotene <=> beta-Cryptoxanthin. beta-Carotene + 2 Reduced ferredoxin + H+ + Oxygen <=> beta-Cryptoxanthin + 2 Oxidized ferredoxin + H2O (R07558, EC 1.14.15.24, 1.14.-.-). Catalysed by beta-carotene 3-hydroxylase: 136493514, 136509058, 136540749; beta-ring hydroxylase: 136464776, 136468028.
Step 4: beta-Cryptoxanthin <=> Zeaxanthin. beta-Cryptoxanthin + 2 Reduced ferredoxin + H+ + Oxygen <=> Zeaxanthin + 2 Oxidized ferredoxin + H2O (R07559, EC 1.14.15.24, 1.14.-.-). Catalysed by beta-carotene 3-hydroxylase: 136493514, 136509058, 136540749; beta-ring hydroxylase: 136464776, 136468028.

[Ethylene biosynthesis, methionine => ethylene (module M00368, complete in this genome)]
Step 1: L-Methionine <=> S-Adenosyl-L-methionine. Orthophosphate + Diphosphate + S-Adenosyl-L-methionine <=> ATP + L-Methionine + H2O (R00177, EC 2.5.1.6). Catalysed by S-adenosylmethionine synthetase: 136449872, 136449916, 136452065, 136456002, 136514413, 136518763.
Step 2: S-Adenosyl-L-methionine <=> 1-Aminocyclopropane-1-carboxylate. S-Adenosyl-L-methionine <=> 1-Aminocyclopropane-1-carboxylate + 5'-Methylthioadenosine (R00179, EC 4.4.1.14). Catalysed by 1-aminocyclopropane-1-carboxylate synthase: 136451458, 136457531, 136475640, 136538138; 1-aminocyclopropane-1-carboxylate synthase 1/2/6: 136493512.
Step 3: 1-Aminocyclopropane-1-carboxylate <=> Ethylene. 1-Aminocyclopropane-1-carboxylate + Ascorbate + Oxygen <=> Ethylene + Cyanide ion + Dehydroascorbate + CO2 + 2 H2O (R07214, EC 1.14.17.4). Catalysed by aminocyclopropanecarboxylate oxidase: 136452336, 136458400, 136458403, 136467835, 136475171, 136478175, 136481666, 136490017, 136512359, 136513072, 136513519, 136513639, 136516859, 136517111, 136517745, 136517765, 136522300, 136522340, 136529507, 136546341, 136549923, 136550970, 136552876.

[C10-C20 isoprenoid biosynthesis, bacteria (module M00364, complete in this genome)]
Step 1: Dimethylallyl diphosphate + Isopentenyl diphosphate <=> Geranyl diphosphate. Dimethylallyl diphosphate + Isopentenyl diphosphate <=> Diphosphate + Geranyl diphosphate (R01658, EC 2.5.1.1). Catalysed by farnesyl diphosphate synthase: 136452843, 136458835, 136493951, 136512084, 136516769, 136517342; geranylgeranyl diphosphate synthase, type II: 136451829, 136451832, 136457979, 136457984, 136467462, 136473763, 136474535, 136547069; geranyl diphosphate synthase: 136472001, 136500221, 136520460, 136520515, 136527245, 136527260.
Step 2: Geranyl diphosphate + Isopentenyl diphosphate <=> trans,trans-Farnesyl diphosphate. Geranyl diphosphate + Isopentenyl diphosphate <=> Diphosphate + trans,trans-Farnesyl diphosphate (R02003, EC 2.5.1.10). Catalysed by farnesyl diphosphate synthase: 136452843, 136458835, 136493951, 136512084, 136516769, 136517342; geranylgeranyl diphosphate synthase, type II: 136451829, 136451832, 136457979, 136457984, 136467462, 136473763, 136474535, 136547069.
Step 3: trans,trans-Farnesyl diphosphate + Isopentenyl diphosphate <=> Geranylgeranyl diphosphate. trans,trans-Farnesyl diphosphate + Isopentenyl diphosphate <=> Diphosphate + Geranylgeranyl diphosphate (R02061, EC 2.5.1.29). Catalysed by geranylgeranyl diphosphate synthase, type II: 136451829, 136451832, 136457979, 136457984, 136467462, 136473763, 136474535, 136547069.

[Tyrosine biosynthesis, chorismate => arogenate => tyrosine (module M00040, complete in this genome)]
Step 1: Chorismate <=> Prephenate (R01715, EC 5.4.99.5). Catalysed by chorismate mutase: 136453042, 136453301, 136456603, 136471231, 136471281, 136499924.
Step 2: Prephenate <=> L-Arogenate. Oxaloacetate + L-Arogenate <=> L-Aspartate + Prephenate (R01731, EC 2.6.1.78). Catalysed by bifunctional aspartate aminotransferase and glutamate/aspartate-prephenate aminotransferase: 136450814, 136512366.
Step 3: L-Arogenate <=> L-Tyrosine. L-Arogenate + NADP+ <=> L-Tyrosine + CO2 + NADPH + H+ (R00733, EC 1.3.1.78). Catalysed by arogenate dehydrogenase (NADP+), plant: 136520999, 136521114, 136521481, 136521807, 136526718, 136527166, 136528538, 136529301.

[Flavonoid biosynthesis, naringenin => pelargonidin (module M00138, complete in this genome)]
Step 1: Naringenin <=> Dihydrokaempferol. Naringenin + 2-Oxoglutarate + Oxygen <=> Dihydrokaempferol + Succinate + CO2 (R02444, EC 1.14.11.9). Catalysed by naringenin 3-dioxygenase: 136473396, 136493985, 136493986, 136493989, 136494229, 136494286, 136497056, 136497399, 136497660.
Step 2: Dihydrokaempferol <=> cis-3,4-Leucopelargonidin. cis-3,4-Leucopelargonidin + NADP+ <=> Dihydrokaempferol + NADPH + H+ (R03123, EC 1.1.1.219). Catalysed by bifunctional dihydroflavonol 4-reductase/flavanone 4-reductase: 136452553, 136458558, 136458559, 136531928, 136531932.
Step 3: cis-3,4-Leucopelargonidin <=> Pelargonidin. cis-3,4-Leucopelargonidin + 2-Oxoglutarate + Oxygen <=> Pelargonidin + Succinate + CO2 + 2 H2O (R04276, EC 1.14.20.4). Catalysed by anthocyanidin synthase: 136462414.

[Cysteine biosynthesis, serine => cysteine (module M00021, complete in this genome)]
Step 1: L-Serine <=> O-Acetyl-L-serine. L-Serine + Acetyl-CoA <=> O-Acetyl-L-serine + CoA (R00586, EC 2.3.1.30). Catalysed by serine O-acetyltransferase: 136449641, 136452872, 136452873, 136458896, 136480261, 136504926, 136505206, 136514177, 136517190, 136540462.
Step 2: O-Acetyl-L-serine + Hydrogen sulfide <=> L-Cysteine. O-Acetyl-L-serine + Hydrogen sulfide <=> L-Cysteine + Acetate (R00897, EC 2.5.1.47). Catalysed by cysteine synthase: 136449727, 136461954, 136463104, 136471397, 136471472, 136493028, 136506137, 136506674, 136520400, 136520425, 136520517, 136520856, 136520981, 136523435, 136527327, 136527476, 136527575, 136528460, 136528510, 136528515, 136529328, 136529795, 136549947; L-3-cyanoalanine synthase/ cysteine synthase: 136494393.

[Plastoquinone biosynthesis, homogentisate + solanesyl-PP => plastoquinol (module M00933, complete in this genome)]
Step 1: Homogentisate + all-trans-Nonaprenyl diphosphate <=> 2-Methyl-6-solanyl-1,4-benzoquinol. Homogentisate + all-trans-Nonaprenyl diphosphate <=> 2-Methyl-6-solanyl-1,4-benzoquinol + Diphosphate + CO2 (R08782, EC 2.5.1.117). Catalysed by homogentisate solanesyltransferase: 136542535, 136550322.
Step 2: 2-Methyl-6-solanyl-1,4-benzoquinol <=> Plastoquinol-9. S-Adenosyl-L-methionine + 2-Methyl-6-solanyl-1,4-benzoquinol <=> S-Adenosyl-L-homocysteine + Plastoquinol-9 (R10709, EC 2.1.1.295). Catalysed by MPBQ/MSBQ methyltransferase: 136509299.

[Phytosterol biosynthesis, squalene 2,3-epoxide => campesterol/sitosterol (module M00917, partly present)]
Step 1: (S)-2,3-Epoxysqualene <=> Cycloartenol (R03200, EC 5.4.99.8). Catalysed by cycloartenol synthase: 136466411, 136466413, 136480133, 136480399.
Step 2: Cycloartenol <=> 24-Methylidenecycloartanol. Cycloartenol + S-Adenosyl-L-methionine <=> 24-Methylidenecycloartanol + S-Adenosyl-L-homocysteine (R07481, EC 2.1.1.41). Catalysed by sterol 24-C-methyltransferase: 136486773, 136513377, 136517854, 136535197, 136545482, 136549562, 136549565.
Step 3: 24-Methylidenecycloartanol <=> 3beta-Hydroxy-4beta,14alpha-dimethyl-9beta,19-cyclo-5alpha-ergost-24(24(1))-en-4alpha-carboxylate. 24-Methylidenecycloartanol + 6 Ferrocytochrome b5 + 3 Oxygen + 6 H+ <=> 3beta-Hydroxy-4beta,14alpha-dimethyl-9beta,19-cyclo-5alpha-ergost-24(24(1))-en-4alpha-carboxylate + 6 Ferricytochrome b5 + 4 H2O (R12377, EC 1.14.18.10). Catalysed by plant 4,4-dimethylsterol C-4alpha-methyl-monooxygenase: 136482611, 136493477, 136534157, 136539388, 136539417.
Step 4: 3beta-Hydroxy-4beta,14alpha-dimethyl-9beta,19-cyclo-5alpha-ergost-24(24(1))-en-4alpha-carboxylate <=> Cycloeucalenone. 3beta-Hydroxy-4beta,14alpha-dimethyl-9beta,19-cyclo-5alpha-ergost-24(24(1))-en-4alpha-carboxylate + NAD+ <=> Cycloeucalenone + NADH + CO2 + H+ (R12371, EC 1.1.1.418). Catalysed by plant 3beta-hydroxysteroid-4alpha-carboxylate 3-dehydrogenase: 136485520, 136487078, 136495289, 136529712, 136537092, 136539733, 136539759, 136542157, 136542243, 136542325, 136552119.
Step 5: Cycloeucalenone <=> Cycloeucalenol. Reaction R12399. No gene is listed for this step.
Step 6: Cycloeucalenol <=> Obtusifoliol (R03775, EC 5.5.1.9). Catalysed by cycloeucalenol cycloisomerase: 136510364, 136513657, 136517963.
Step 7: Obtusifoliol <=> 4alpha-Methyl-5alpha-ergosta-8,14,24(28)-trien-3beta-ol. Obtusifoliol + 3 [Reduced NADPH---hemoprotein reductase] + 3 Oxygen <=> 4alpha-Methyl-5alpha-ergosta-8,14,24(28)-trien-3beta-ol + Formate + 3 [Oxidized NADPH---hemoprotein reductase] + 4 H2O (R05731, EC 1.14.14.154). Catalysed by sterol 14alpha-demethylase: 136480252, 136480255, 136482466, 136489212, 136490131, 136499815, 136503511, 136503827, 136504197, 136504567, 136509573, 136535066, 136535067, 136535068, 136545988, 136549063, 136551568.
Step 8: 4alpha-Methyl-5alpha-ergosta-8,14,24(28)-trien-3beta-ol <=> 4alpha-Methylfecosterol. 4alpha-Methyl-5alpha-ergosta-8,14,24(28)-trien-3beta-ol + NADPH + H+ <=> 4alpha-Methylfecosterol + NADP+ (R07483, EC 1.3.1.70). Catalysed by Delta14-sterol reductase: 136541736.
Step 9: 4alpha-Methylfecosterol <=> 24-Methylenelophenol (R07484, EC 5.3.3.5). Catalysed by cholestenol Delta-isomerase: 136461930, 136461939.
Step 10: 24-Methylenelophenol <=> 24-Ethylidenelophenol. S-Adenosyl-L-methionine + 24-Methylenelophenol <=> S-Adenosyl-L-homocysteine + 24-Ethylidenelophenol (R05776, EC 2.1.1.143). Catalysed by 24-methylenesterol C-methyltransferase: 136508296, 136508545, 136540694.
Step 11: 24-Ethylidenelophenol <=> 4alpha-Carboxy-stigmasta-7,24(24(1))-dien-3beta-ol. 24-Ethylidenelophenol + 6 Ferrocytochrome b5 + 3 Oxygen + 6 H+ <=> 4alpha-Carboxy-stigmasta-7,24(24(1))-dien-3beta-ol + 6 Ferricytochrome b5 + 4 H2O (R12379, EC 1.14.18.11). Catalysed by plant 4alpha-monomethylsterol monooxygenase: 136449871, 136508718, 136535752, 136540708.
Step 12: 4alpha-Carboxy-stigmasta-7,24(24(1))-dien-3beta-ol <=> Avenastenone. 4alpha-Carboxy-stigmasta-7,24(24(1))-dien-3beta-ol + NAD+ <=> Avenastenone + NADH + CO2 + H+ (R12376, EC 1.1.1.418). Catalysed by plant 3beta-hydroxysteroid-4alpha-carboxylate 3-dehydrogenase: 136485520, 136487078, 136495289, 136529712, 136537092, 136539733, 136539759, 136542157, 136542243, 136542325, 136552119.
Step 13: Avenastenone <=> Delta7-Avenasterol. Reaction R12401. No gene is listed for this step.
Step 14: Delta7-Avenasterol <=> 5-Dehydroavenasterol. Reaction R07486. No gene is listed for this step.
Step 15: 5-Dehydroavenasterol <=> Isofucosterol (R07487, EC 1.3.1.21). Catalysed by 7-dehydrocholesterol reductase: 136463303, 136473573, 136473592.
Step 16: Isofucosterol <=> beta-Sitosterol. Isofucosterol + NADPH + H+ <=> beta-Sitosterol + NADP+ (R07488, EC 1.3.1.-). Catalysed by Delta24-sterol reductase: 136475216, 136475266, 136520386.
Step 17: From the product of step 9: 24-Methylenelophenol <=> 3beta-Hydroxyergosta-7,24(24(1))-dien-4alpha-carboxylate. 24-Methylenelophenol + 6 Ferrocytochrome b5 + 3 Oxygen + 6 H+ <=> 3beta-Hydroxyergosta-7,24(24(1))-dien-4alpha-carboxylate + 6 Ferricytochrome b5 + 4 H2O (R12378, EC 1.14.18.11). Catalysed by plant 4alpha-monomethylsterol monooxygenase: 136449871, 136508718, 136535752, 136540708.
Step 18: 3beta-Hydroxyergosta-7,24(24(1))-dien-4alpha-carboxylate <=> Episterone. 3beta-Hydroxyergosta-7,24(24(1))-dien-4alpha-carboxylate + NAD+ <=> Episterone + NADH + CO2 + H+ (R12375, EC 1.1.1.418). Catalysed by plant 3beta-hydroxysteroid-4alpha-carboxylate 3-dehydrogenase: 136485520, 136487078, 136495289, 136529712, 136537092, 136539733, 136539759, 136542157, 136542243, 136542325, 136552119.
Step 19: Episterone <=> Episterol. Reaction R12400. No gene is listed for this step.
Step 20: Episterol <=> 5-Dehydroepisterol. Reaction R07491. No gene is listed for this step.
Step 21: 5-Dehydroepisterol <=> 24-Methylenecholesterol (R07492, EC 1.3.1.21). Catalysed by 7-dehydrocholesterol reductase: 136463303, 136473573, 136473592.
Step 22: 24-Methylenecholesterol <=> Campesterol. 24-Methylenecholesterol + NADPH + H+ <=> Campesterol + NADP+ (R07493, EC 1.3.1.-). Catalysed by Delta24-sterol reductase: 136475216, 136475266, 136520386.

[Photorespiration (module M00532, partly present)]
Step 1: D-Ribulose 1,5-bisphosphate <=> 2-Phosphoglycolate + 3-Phospho-D-glycerate. D-Ribulose 1,5-bisphosphate + Oxygen <=> 3-Phospho-D-glycerate + 2-Phosphoglycolate (R03140, EC 4.1.1.39). Catalysed by ribulose-bisphosphate carboxylase large chain: 136498494, rbcL (33912154); ribulose-bisphosphate carboxylase small chain: 136486300, 136503034, 136508761, 136534605.
